AGORA2 Enterococcus sp GMD2E: Lysine metabolism
Organism: Enterococcus sp GMD2E
5 reactions and 4 genes.

1. Acetyl-L,L-diaminopimelate aminotransferase (ACEDIPIT), EC 2.6.1.-
   2-Oxoglutarate + N6-Acetyl-LL-2,6-diaminoheptanedioate <-> N Acetyl L 2 amino 6 oxopimelate + L-glutamate  (cytosol)
   Genes: GMD2E_RS21090

2. N-acetyl-L,L-diaminopimelate deacetylase irreversible (DAPDAi)
   Water + N6-Acetyl-LL-2,6-diaminoheptanedioate -> LL-2,6-Diaminoheptanedioate + Acetate  (cytosol)
   Genes: GMD2E_RS21085

3. diaminopimelate epimerase (DAPE), EC 5.1.1.7
   LL-2,6-Diaminoheptanedioate <-> meso-2,6-Diaminoheptanedioate  (cytosol)
   Genes: GMD2E_RS21055

4. diaminopimelate decarboxylase (DAPDC), EC 4.1.1.20
   meso-2,6-Diaminoheptanedioate + proton -> Carbon dioxide + L-lysine  (cytosol)
   Genes: GMD2E_RS21050

5. L-2-Amino-6-oxopimelate conversion to 2,3,4,5-Tetrahydrodipicolinate (spontaneous) (L2A6ODs)
   L-2-Amino-6-oxopimelate -> Water + proton + 2,3,4,5-Tetrahydrodipicolinate  (cytosol)